Methylglyoxal Metabolism in an organism or community that the file does not name
Subsystem of MYb174 (Mvgnu/glyclact), a genome-scale metabolic model of an organism or community that the file does not name. It holds 4 reactions and 13 genes.
The model file names no subsystems; reactions are grouped by the subsystem or pathway that their identifiers have in BiGG, VMH, KEGG or MetaCyc, so a group may be only a fragment of its pathway.

1. Methylglyoxal synthase (MGSA), EC 4.2.3.3
   Dihydroxyacetone phosphate => Methylglyoxal + Phosphate  (cytosol)
   Genes: ELFHFFJB_03752 (can also be spontaneous)
   Rhea 17937, 17938; KEGG R01016; MetaNetX MNXR101551

2. Aldose reductase (methylglyoxal) (ALR2), EC 1.1.1.-
   H+ + Methylglyoxal + NADPH => Acetol cytosol + NADP+  (cytosol)
   Genes: ELFHFFJB_00176 or ELFHFFJB_00905 or ELFHFFJB_01891 or ELFHFFJB_02410 or ELFHFFJB_02421 or ELFHFFJB_02529 or ELFHFFJB_02548 or ELFHFFJB_03364 or ELFHFFJB_03419
   Rhea 27986, 27987; KEGG R02528; MetaNetX MNXR95788

3. Lactoylglutathione lyase (LGTHL), EC 4.4.1.5
   Reduced glutathione + Methylglyoxal => (R)-S-Lactoylglutathione  (cytosol)
   Genes: ELFHFFJB_00901 or ELFHFFJB_01135
   Rhea 19069, 19070; KEGG R02530; MetaNetX MNXR100355

4. Hydroxyacylglutathione hydrolase (GLYOX), EC 3.1.2.6
   H2O + (R)-S-Lactoylglutathione => Reduced glutathione + H+ + D-Lactate  (cytosol)
   Genes: ELFHFFJB_03369
   Rhea 25245, 25246; KEGG R01736; MetaNetX MNXR100353